One subsystem of iEC042_1314 (pascalaldo/bigg_models_data), a genome-scale metabolic model of an organism or community that the file does not name: 271 reactions and 6 genes (part 2 of 2).

134. Glycerol-3-phosphate transport via diffusion (extracellular to periplasm)
   Glycerol 3-phosphate [extracellular space] <-> Glycerol 3-phosphate [periplasm]
   Genes: EC042_0302 or EC042_1020 or EC042_1523 or EC042_2456

135. D-glycerate transport via diffusion (extracellular to periplasm)
   (R)-Glycerate [extracellular space] <-> (R)-Glycerate [periplasm]
   Genes: EC042_0302 or EC042_1020 or EC042_1523 or EC042_2456

136. glycolate transport via diffusion (extracellular to periplasm)
   Glycolate [extracellular space] <-> Glycolate [periplasm]
   Genes: EC042_0302 or EC042_1020 or EC042_1523 or EC042_2456

137. glycerol transport via diffusion (extracellular to periplasm)
   Glycerol [extracellular space] <-> Glycerol [periplasm]
   Genes: EC042_0302 or EC042_1020 or EC042_1523 or EC042_2456

138. Glycine transport via diffusion (extracellular to periplasm)
   Glycine [extracellular space] <-> Glycine [periplasm]
   Genes: EC042_0302 or EC042_1020 or EC042_1523 or EC042_2456

139. GMP transport via diffusion (extracellular to periplasm)
   GMP [extracellular space] <-> GMP [periplasm]
   Genes: EC042_1523 or EC042_2456 or EC042_0302 or EC042_1020

140. guanosine transport via diffusion (extracellular to periplasm)
   Guanosine [extracellular space] <-> Guanosine [periplasm]
   Genes: EC042_0302 or EC042_1020 or EC042_1523 or EC042_2456

141. glutathione (ox) transport via diffusion (extracellular to periplasm)
   Oxidized glutathione [extracellular space] <-> Oxidized glutathione [periplasm]
   Genes: EC042_0302 or EC042_1020 or EC042_1523 or EC042_2456

142. glutathione transport via diffusion (extracellular to periplasm)
   Reduced glutathione [extracellular space] <-> Reduced glutathione [periplasm]
   Genes: EC042_0302 or EC042_1020 or EC042_1523 or EC042_2456

143. GTP transport via diffusion (extracellular to periplasm)
   GTP [extracellular space] <-> GTP [periplasm]
   Genes: EC042_0302 or EC042_1020 or EC042_1523 or EC042_2456

144. hydrogen peroxide transport via diffusion (external)
   Hydrogen peroxide [extracellular space] <-> Hydrogen peroxide [periplasm]
   Genes: EC042_0302 or EC042_1020 or EC042_1523 or EC042_2456

145. H2O transport via diffusion (extracellular to periplasm)
   H2O [extracellular space] <-> H2O [periplasm]
   Genes: EC042_1042 or EC042_4248 or EC042_2456 or EC042_0302 or EC042_1523 or EC042_1020 (can also be spontaneous)

146. h2s transport via diffusion (extracellular to periplasm)
   Hydrogen sulfide [extracellular space] <-> Hydrogen sulfide [periplasm]
   Genes: EC042_0302 or EC042_1020 or EC042_1523 or EC042_2456

147. hydrogen transport via diffusion (extracellular to periplasm)
   H2 [extracellular space] <-> H2 [periplasm]
   Genes: EC042_0302 or EC042_1020 or EC042_1523 or EC042_2456

148. 3-hydroxycinnamic acid transport via diffusion (extracellular to periplasm)
   3-hydroxycinnamic acid [extracellular space] <-> 3-hydroxycinnamic acid [periplasm]
   Genes: EC042_0302 or EC042_1020 or EC042_1523 or EC042_2456

149. mercury (Hg+2) transport via diffusion (extracellular to periplasm)
   Hg2+ [extracellular space] <-> Hg2+ [periplasm]
   Genes: EC042_0302 or EC042_1020 or EC042_1523 or EC042_2456

150. L-histidine transport via diffusion (extracellular to periplasm)
   L-Histidine [extracellular space] <-> L-Histidine [periplasm]
   Genes: EC042_0302 or EC042_1020 or EC042_1523 or EC042_2456

151. L-homoserine transport via diffusion (extracellular to periplasm)
   L-Homoserine [extracellular space] <-> L-Homoserine [periplasm]
   Genes: EC042_0302 or EC042_1020 or EC042_1523 or EC042_2456

152. 3-(3-hydroxyphenyl)propionate transport via diffusion (extracellular to periplasm)
   3-(3-hydroxy-phenyl)propionate [extracellular space] <-> 3-(3-hydroxy-phenyl)propionate [periplasm]
   Genes: EC042_1020 or EC042_1523 or EC042_2456 or EC042_0302

153. Hexanoate transport via diffusion (extracellular to periplasm)
   Hexanoate (n-C6:0) [extracellular space] <-> Hexanoate (n-C6:0) [periplasm]
   Genes: EC042_2456 or EC042_0302 or EC042_1020 or EC042_1523

154. Hypoxanthine transport via diffusion (extracellular to periplasm)
   Hypoxanthine [extracellular space] <-> Hypoxanthine [periplasm]
   Genes: EC042_0302 or EC042_1020 or EC042_1523 or EC042_2456

155. proton transport via diffusion (extracellular to periplasm)
   H+ [extracellular space] <-> H+ [periplasm]
   Genes: EC042_1020 or EC042_1523 or EC042_2456 or EC042_0302

156. L-idonate transport via diffusion (extracellular to periplasm)
   L-Idonate [extracellular space] <-> L-Idonate [periplasm]
   Genes: EC042_0302 or EC042_1020 or EC042_1523 or EC042_2456

157. L-isoleucine transport via diffusion (extracellular to periplasm)
   L-Isoleucine [extracellular space] <-> L-Isoleucine [periplasm]
   Genes: EC042_0302 or EC042_1020 or EC042_1523 or EC042_2456

158. IMP transport via diffusion (extracellular to periplasm)
   IMP [extracellular space] <-> IMP [periplasm]
   Genes: EC042_0302 or EC042_1020 or EC042_1523 or EC042_2456

159. Indole transport via diffusion (extracellular to periplasm)
   Indole [extracellular space] <-> Indole [periplasm]
   Genes: EC042_0302 or EC042_1020 or EC042_1523 or EC042_2456

160. inositol transport via diffusion (extracellular to periplasm)
   myo-Inositol [extracellular space] <-> myo-Inositol [periplasm]
   Genes: EC042_0302 or EC042_1020 or EC042_1523 or EC042_2456

161. isethionate transport via diffusion (extracellular to periplasm)
   Isethionic acid [extracellular space] <-> Isethionic acid [periplasm]
   Genes: EC042_0302 or EC042_1020 or EC042_1523 or EC042_2456

162. potassium transport via diffusion (extracellular to periplasm)
   potassium [extracellular space] <-> potassium [periplasm]
   Genes: EC042_0302 or EC042_1020 or EC042_1523 or EC042_2456

163. L-lactate transport via diffusion (extracellular to periplasm)
   L-Lactate [extracellular space] <-> L-Lactate [periplasm]
   Genes: EC042_1020 or EC042_1523 or EC042_2456 or EC042_0302

164. L-alanyl-D-glutamate transport via diffusion (extracellular to periplasm)
   L-alanine-D-glutamate [extracellular space] <-> L-alanine-D-glutamate [periplasm]
   Genes: EC042_2456 or EC042_1523 or EC042_0302 or EC042_1020

165. L-alanyl-L-glutamate transport via diffusion (extracellular to periplasm)
   L-alanine-L-glutamate [extracellular space] <-> L-alanine-L-glutamate [periplasm]
   Genes: EC042_2456 or EC042_1523 or EC042_0302 or EC042_1020

166. Lactose transport via diffusion (extracellular to periplasm)
   Lactose [extracellular space] <-> Lactose [periplasm]
   Genes: EC042_0302 or EC042_1020 or EC042_1523 or EC042_2456

167. L-leucine transport via diffusion (extracellular to periplasm)
   L-Leucine [extracellular space] <-> L-Leucine [periplasm]
   Genes: EC042_0302 or EC042_1020 or EC042_1523 or EC042_2456

168. lipoate transport via diffusion (extracellular to periplasm)
   Lipoate [extracellular space] <-> Lipoate [periplasm]
   Genes: EC042_1523 or EC042_2456 or EC042_1020 or EC042_0302

169. L-lysine transport via diffusion (extracellular to periplasm)
   L-Lysine [extracellular space] <-> L-Lysine [periplasm]
   Genes: EC042_0302 or EC042_1020 or EC042_1523 or EC042_2456

170. L-Lyxose transport via diffusion (extracellular to periplasm)
   L-Lyxose [extracellular space] <-> L-Lyxose [periplasm]
   Genes: EC042_0302 or EC042_1020 or EC042_1523 or EC042_2456

171. D-Malate transport via diffusion (extracellular to periplasm)
   D-Malate [extracellular space] <-> D-Malate [periplasm]
   Genes: EC042_2456 or EC042_1523 or EC042_0302 or EC042_1020

172. Malate transport via diffusion (extracellular to periplasm)
   L-Malate [extracellular space] <-> L-Malate [periplasm]
   Genes: EC042_0302 or EC042_1020 or EC042_1523 or EC042_2456

173. Mannose 6-phosphate transport via diffusion (extracellular to periplasm)
   D-Mannose 6-phosphate [extracellular space] <-> D-Mannose 6-phosphate [periplasm]
   Genes: EC042_0302 or EC042_1020 or EC042_1523 or EC042_2456

174. 2-O-alpha-mannosyl-D-glycerate transport via diffusion (extracellular to periplasm)
   2(alpha-D-Mannosyl)-D-glycerate [extracellular space] <-> 2(alpha-D-Mannosyl)-D-glycerate [periplasm]
   Genes: EC042_0302 or EC042_1020 or EC042_1523 or EC042_2456

175. D-mannose transport via diffusion (extracellular to periplasm)
   D-Mannose [extracellular space] <-> D-Mannose [periplasm]
   Genes: EC042_0302 or EC042_1020 or EC042_1523 or EC042_2456

176. melibiose transport via diffusion (extracellular to periplasm)
   Melibiose [extracellular space] <-> Melibiose [periplasm]
   Genes: EC042_0302 or EC042_1020 or EC042_1523 or EC042_2456

177. Methanol transport via diffusion (extracellular to periplasm)
   Methanol [extracellular space] <-> Methanol [periplasm]
   Genes: EC042_1523 or EC042_1020 or EC042_2456 or EC042_0302

178. D-methionine transport via diffusion (extracellular to periplasm)
   D-Methionine [extracellular space] <-> D-Methionine [periplasm]
   Genes: EC042_0302 or EC042_1020 or EC042_1523 or EC042_2456

179. L-methionine S-oxide diffusion (extracellular)
   L-Methionine Sulfoxide [extracellular space] <-> L-Methionine Sulfoxide [periplasm]
   Genes: EC042_0302 or EC042_1020 or EC042_1523 or EC042_2456

180. L-methionine R-oxide diffusion (extracellular)
   L-methionine-R-sulfoxide [extracellular space] <-> L-methionine-R-sulfoxide [periplasm]
   Genes: EC042_0302 or EC042_1020 or EC042_1523 or EC042_2456

181. L-methionine transport via diffusion (extracellular to periplasm)
   L-Methionine [extracellular space] <-> L-Methionine [periplasm]
   Genes: EC042_0302 or EC042_1020 or EC042_1523 or EC042_2456

182. magnesium (Mg+2) transport via diffusion (extracellular to periplasm)
   magnesium [extracellular space] <-> magnesium [periplasm]
   Genes: EC042_0302 or EC042_1020 or EC042_1523 or EC042_2456

183. Minocycline transport via diffusion (extracellular to periplasm)
   minocycline [extracellular space] <-> minocycline [periplasm]
   Genes: EC042_1523 or EC042_2456 or EC042_1020 or EC042_0302

184. S-methyl-L-methionine transport via diffusion (extracellular to periplasm)
   S-Methyl-L-methionine [extracellular space] <-> S-Methyl-L-methionine [periplasm]
   Genes: EC042_0302 or EC042_1020 or EC042_1523 or EC042_2456

185. mannitol transport via diffusion (extracellular to periplasm)
   D-Mannitol [extracellular space] <-> D-Mannitol [periplasm]
   Genes: EC042_0302 or EC042_1020 or EC042_1523 or EC042_2456

186. Manganese (Mn+2) transport via diffusion (extracellular to periplasm)
   Mn2+ [extracellular space] <-> Mn2+ [periplasm]
   Genes: EC042_0302 or EC042_1020 or EC042_1523 or EC042_2456

187. molybdate transport via diffusion (extracellular to periplasm)
   Molybdate [extracellular space] <-> Molybdate [periplasm]
   Genes: EC042_0302 or EC042_1020 or EC042_1523 or EC042_2456

188. methanesulfonate transport via diffusion (extracellular to periplasm)
   methanesulfonate [extracellular space] <-> methanesulfonate [periplasm]
   Genes: EC042_0302 or EC042_1020 or EC042_1523 or EC042_2456

189. nitrious oxide transport via diffusion (extracellular to periplasm)
   Nitrous oxide [extracellular space] <-> Nitrous oxide [periplasm]
   Genes: EC042_0302 or EC042_1020 or EC042_1523 or EC042_2456

190. Nicotinic acid transport via diffusion (extracellular to periplasm)
   Nicotinate [extracellular space] <-> Nicotinate [periplasm]
   Genes: EC042_0302 or EC042_1020 or EC042_1523 or EC042_2456

191. sodium transport via diffusion (extracellular to periplasm)
   Sodium [extracellular space] <-> Sodium [periplasm]
   Genes: EC042_0302 or EC042_1020 or EC042_1523 or EC042_2456

192. ammonia transport via diffusion (extracellular to periplasm)
   Ammonium [extracellular space] <-> Ammonium [periplasm]
   Genes: EC042_0302 or EC042_1020 or EC042_1523 or EC042_2456

193. nickel transport via diffusion (extracellular to periplasm)
   nickel [extracellular space] <-> nickel [periplasm]
   Genes: EC042_0302 or EC042_1020 or EC042_1523 or EC042_2456

194. NMN transport via diffusion (extracellular to periplasm)
   NMN [extracellular space] <-> NMN [periplasm]
   Genes: EC042_0302 or EC042_1020 or EC042_1523 or EC042_2456

195. nitrite transport via diffusion (extracellular to periplasm)
   Nitrite [extracellular space] <-> Nitrite [periplasm]
   Genes: EC042_0302 or EC042_1020 or EC042_1523 or EC042_2456

196. nitrate transport via diffusion (extracellular to periplasm)
   Nitrate [extracellular space] <-> Nitrate [periplasm]
   Genes: EC042_1523 or EC042_0302 or EC042_1020 or EC042_2456

197. nitric oxide transport via diffusion (extracellular to periplasm)
   Nitric oxide [extracellular space] <-> Nitric oxide [periplasm]
   Genes: EC042_0302 or EC042_1020 or EC042_1523 or EC042_2456

198. superoxide anion transport via diffusion (extracellular to periplasm)
   Superoxide anion [extracellular space] <-> Superoxide anion [periplasm]
   Genes: EC042_1523 or EC042_2456 or EC042_0302 or EC042_1020

199. oxygen transport via diffusion (extracellular to periplasm)
   O2 [extracellular space] <-> O2 [periplasm]
   Genes: EC042_0302 or EC042_1020 or EC042_1523 or EC042_2456

200. Octanoate transport via diffusion (extracellular to periplasm)
   octanoate (n-C8:0) [extracellular space] <-> octanoate (n-C8:0) [periplasm]
   Genes: EC042_0302 or EC042_1020 or EC042_1523 or EC042_2456

201. ornithine transport via diffusion (extracellular to periplasm)
   Ornithine [extracellular space] <-> Ornithine [periplasm]
   Genes: EC042_0302 or EC042_1020 or EC042_1523 or EC042_2456

202. Orotate transport via diffusion (extracellular to periplasm)
   Orotate [extracellular space] <-> Orotate [periplasm]
   Genes: EC042_2456 or EC042_1523 or EC042_1020 or EC042_0302

203. phenethylacetaldehyde transport via diffusion (extracellular to periplasm)
   Phenylacetaldehyde [extracellular space] <-> Phenylacetaldehyde [periplasm]
   Genes: EC042_0302 or EC042_1020 or EC042_1523 or EC042_2456

204. phenethylamine transport via diffusion (extracellular to periplasm)
   Phenethylamine [extracellular space] <-> Phenethylamine [periplasm]
   Genes: EC042_0302 or EC042_1020 or EC042_1523 or EC042_2456

205. L-phenylalanine transport via diffusion (extracellular to periplasm)
   L-Phenylalanine [extracellular space] <-> L-Phenylalanine [periplasm]
   Genes: EC042_0302 or EC042_1020 or EC042_1523 or EC042_2456

206. phosphate transport via diffusion (extracellular to periplasm)
   Phosphate [extracellular space] <-> Phosphate [periplasm]
   Genes: EC042_0302 or EC042_1020 or EC042_1523 or EC042_2456

207. Pantothenate transport via diffusion (extracellular to periplasm)
   (R)-Pantothenate [extracellular space] <-> (R)-Pantothenate [periplasm]
   Genes: EC042_0302 or EC042_1020 or EC042_1523 or EC042_2456

208. propanal transport via diffusion (extracellular to periplasm)
   Propanal [extracellular space] <-> Propanal [periplasm]
   Genes: EC042_0302 or EC042_1020 or EC042_1523 or EC042_2456

209. propionate transport via diffusion
   Propionate (n-C3:0) [extracellular space] <-> Propionate (n-C3:0) [periplasm]
   Genes: EC042_1523 or EC042_1020 or EC042_2456 or EC042_0302

210. 3-phenylpropionate transport via diffusion (extracellular to periplasm)
   Phenylpropanoate [extracellular space] <-> Phenylpropanoate [periplasm]
   Genes: EC042_0302 or EC042_1020 or EC042_1523 or EC042_2456

211. Phosphonate transport via diffusion (extracellular to periplasm)
   Phosphonate [extracellular space] <-> Phosphonate [periplasm]
   Genes: EC042_0302 or EC042_1020 or EC042_1523 or EC042_2456

212. L-Prolinylglycine transport via diffusion (extracellular to periplasm)
   L-Prolinylglycine [extracellular space] <-> L-Prolinylglycine [periplasm]
   Genes: EC042_0302 or EC042_1020 or EC042_1523 or EC042_2456

213. L-proline transport via diffusion (extracellular to periplasm)
   L-Proline [extracellular space] <-> L-Proline [periplasm]
   Genes: EC042_1523 or EC042_2456 or EC042_0302 or EC042_1020

214. psicoselysine transporter via diffusion (extracellular)
   psicoselysine [extracellular space] <-> psicoselysine [periplasm]
   Genes: EC042_2456 or EC042_1523 or EC042_0302 or EC042_1020

215. phospho-L-serine transport via diffusion (extracellular to periplasm)
   O-Phospho-L-serine [extracellular space] <-> O-Phospho-L-serine [periplasm]
   Genes: EC042_0302 or EC042_1020 or EC042_1523 or EC042_2456

216. putrescine transport via diffusion (extracellular to periplasm)
   Putrescine [extracellular space] <-> Putrescine [periplasm]
   Genes: EC042_0302 or EC042_1020 or EC042_1523 or EC042_2456

217. pyridoxamine transport via diffusion (extracellular)
   Pyridoxamine [extracellular space] <-> Pyridoxamine [periplasm]
   Genes: EC042_2456 or EC042_1020 or EC042_1523 or EC042_0302

218. pyridoxine transport via diffusion (extracellular)
   Pyridoxine [extracellular space] <-> Pyridoxine [periplasm]
   Genes: EC042_2456 or EC042_1020 or EC042_1523 or EC042_0302

219. pyridoxal transport via diffusion (extracellular)
   Pyridoxal [extracellular space] <-> Pyridoxal [periplasm]
   Genes: EC042_2456 or EC042_1020 or EC042_1523 or EC042_0302

220. pyruvate transport via diffusion (extracellular to periplasm)
   Pyruvate [extracellular space] <-> Pyruvate [periplasm]
   Genes: EC042_0302 or EC042_1020 or EC042_1523 or EC042_2456

221. Quinate transport via diffusion (extracellular to periplasm)
   Quinate [extracellular space] <-> Quinate [periplasm]
   Genes: EC042_2456 or EC042_1523 or EC042_0302 or EC042_1020

222. Ribose 5-phosphate transport via diffusion (extracellular to periplasm)
   alpha-D-Ribose 5-phosphate [extracellular space] <-> alpha-D-Ribose 5-phosphate [periplasm]
   Genes: EC042_0302 or EC042_1020 or EC042_1523 or EC042_2456

223. ribose transport via diffusion (extracellular to periplasm)
   D-Ribose [extracellular space] <-> D-Ribose [periplasm]
   Genes: EC042_0302 or EC042_1020 or EC042_1523 or EC042_2456

224. L-rhamnose transport via diffusion (extracellular to periplasm)
   L-Rhamnose [extracellular space] <-> L-Rhamnose [periplasm]
   Genes: EC042_2456 or EC042_0302 or EC042_1020 or EC042_1523

225. D-sorbitol transport via diffusion (extracellular to periplasm)
   D-Sorbitol [extracellular space] <-> D-Sorbitol [periplasm]
   Genes: EC042_0302 or EC042_1020 or EC042_1523 or EC042_2456

226. selenate transport via diffusion (extracellular to periplasm)
   Selenate [extracellular space] <-> Selenate [periplasm]
   Genes: EC042_1523 or EC042_1020 or EC042_2456 or EC042_0302

227. L-serine transport via diffusion (extracellular to periplasm)
   L-Serine [extracellular space] <-> L-Serine [periplasm]
   Genes: EC042_0302 or EC042_1020 or EC042_1523 or EC042_2456

228. shikimate transport via diffusion (extracellular to periplasm)
   Shikimate [extracellular space] <-> Shikimate [periplasm]
   Genes: EC042_0302 or EC042_1020 or EC042_1523 or EC042_2456

229. selenite transport via diffusion (extracellular to periplasm)
   selenite [extracellular space] <-> selenite [periplasm]
   Genes: EC042_1523 or EC042_1020 or EC042_2456 or EC042_0302

230. SO2 transport via diffusion (extracellular to periplasm)
   sulfur dioxide [extracellular space] <-> sulfur dioxide [periplasm]
   Genes: EC042_0302 or EC042_1020 or EC042_1523 or EC042_2456

231. sulfite transport via diffusion (extracellular to periplasm)
   Sulfite [extracellular space] <-> Sulfite [periplasm]
   Genes: EC042_0302 or EC042_1020 or EC042_1523 or EC042_2456

232. sulfate transport via diffusion (extracellular to periplasm)
   Sulfate [extracellular space] <-> Sulfate [periplasm]
   Genes: EC042_0302 or EC042_1020 or EC042_1523 or EC042_2456

233. spermidine transport via diffusion (extracellular to periplasm)
   Spermidine [extracellular space] <-> Spermidine [periplasm]
   Genes: EC042_0302 or EC042_1020 or EC042_1523 or EC042_2456

234. succinate transport via diffusion (extracellular to periplasm)
   Succinate [extracellular space] <-> Succinate [periplasm]
   Genes: EC042_0302 or EC042_1020 or EC042_1523 or EC042_2456

235. sucrose transport transport via diffusion (extracellular to periplasm)
   Sucrose [extracellular space] <-> Sucrose [periplasm]
   Genes: EC042_0302 or EC042_1020 or EC042_1523 or EC042_2456

236. sulfoaceate transport via diffusion (extracellular to periplasm)
   sulfoacetate [extracellular space] <-> sulfoacetate [periplasm]
   Genes: EC042_1523 or EC042_2456 or EC042_0302 or EC042_1020

237. D-tartrate transport via diffusion (extracellular to periplasm)
   D-tartrate [extracellular space] <-> D-tartrate [periplasm]
   Genes: EC042_1523 or EC042_2456 or EC042_0302 or EC042_1020

238. Tartrate transport via diffusion (extracellular to periplasm)
   L-tartrate [extracellular space] <-> L-tartrate [periplasm]
   Genes: EC042_0302 or EC042_1020 or EC042_1523 or EC042_2456

239. taurine transport via diffusion (extracellular to periplasm)
   Taurine [extracellular space] <-> Taurine [periplasm]
   Genes: EC042_0302 or EC042_1020 or EC042_1523 or EC042_2456

240. Thiocyanate transport via diffusion (extracellular to periplasm)
   Thiocyanate [extracellular space] <-> Thiocyanate [periplasm]
   Genes: EC042_0302 or EC042_1020 or EC042_1523 or EC042_2456

241. thymidine transport via diffusion (extracellular to periplasm)
   Thymidine [extracellular space] <-> Thymidine [periplasm]
   Genes: EC042_0302 or EC042_1020 or EC042_1523 or EC042_2456

242. Thiamine transport via diffusion (extracellular to periplasm)
   Thiamin [extracellular space] <-> Thiamin [periplasm]
   Genes: EC042_0302 or EC042_1020 or EC042_1523 or EC042_2456

243. phospho-L-threonine transport via diffusion (extracellular to periplasm)
   L-Threonine O-3-phosphate [extracellular space] <-> L-Threonine O-3-phosphate [periplasm]
   Genes: EC042_0302 or EC042_1020 or EC042_1523 or EC042_2456

244. L-threonine transport via diffusion (extracellular to periplasm)
   L-Threonine [extracellular space] <-> L-Threonine [periplasm]
   Genes: EC042_0302 or EC042_1020 or EC042_1523 or EC042_2456

245. thymine transport via diffusion (extracellular to periplasm)
   Thymine [extracellular space] <-> Thymine [periplasm]
   Genes: EC042_1020 or EC042_1523 or EC042_2456 or EC042_0302

246. Trimethylamine N-oxide transport via diffusion (extracellular to periplasm)
   Trimethylamine N-oxide [extracellular space] <-> Trimethylamine N-oxide [periplasm]
   Genes: EC042_0302 or EC042_1020 or EC042_1523 or EC042_2456

247. Trimethylamine transport via diffusion (extracellular to periplasm)
   trimethylamine [extracellular space] <-> trimethylamine [periplasm]
   Genes: EC042_0302 or EC042_1020 or EC042_1523 or EC042_2456

248. trehalose transport via diffusion (extracellular to periplasm)
   Trehalose [extracellular space] <-> Trehalose [periplasm]
   Genes: EC042_0302 or EC042_1020 or EC042_1523 or EC042_2456

249. L-tryptophan transport via diffusion (extracellular to periplasm)
   L-Tryptophan [extracellular space] <-> L-Tryptophan [periplasm]
   Genes: EC042_0302 or EC042_1020 or EC042_1523 or EC042_2456

250. thiosulfate transport via diffusion (extracellular to periplasm)
   Thiosulfate [extracellular space] <-> Thiosulfate [periplasm]
   Genes: EC042_0302 or EC042_1020 or EC042_1523 or EC042_2456

251. Tetracycline transport via diffusion (extracellular to periplasm)
   tetracycline [extracellular space] <-> tetracycline [periplasm]
   Genes: EC042_1523 or EC042_2456 or EC042_1020 or EC042_0302

252. tungstate transport via diffusion (extracellular to periplasm)
   tungstate [extracellular space] <-> tungstate [periplasm]
   Genes: EC042_2456 or EC042_1523 or EC042_0302 or EC042_1020

253. tyramine transport via diffusion (extracellular to periplasm)
   Tyramine [extracellular space] <-> Tyramine [periplasm]
   Genes: EC042_0302 or EC042_1020 or EC042_1523 or EC042_2456

254. phopho-L-tyrosine transport via diffusion (extracellular to periplasm)
   Phosphotyrosine [extracellular space] <-> Phosphotyrosine [periplasm]
   Genes: EC042_2456 or EC042_0302 or EC042_1020 or EC042_1523

255. L-tyrosine transport via diffusion (extracellular to periplasm)
   L-Tyrosine [extracellular space] <-> L-Tyrosine [periplasm]
   Genes: EC042_0302 or EC042_1020 or EC042_1523 or EC042_2456

256. UDP-N-acetyl-D-glucosamine transport via diffusion (extracellular to periplasm)
   UDP-N-acetyl-D-glucosamine [extracellular space] <-> UDP-N-acetyl-D-glucosamine [periplasm]
   Genes: EC042_0302 or EC042_1020 or EC042_1523 or EC042_2456

257. UDP-N-acetyl-D-galactosamine transport via diffusion (extracellular to periplasm)
   UDP-N-acetyl-D-galactosamine [extracellular space] <-> UDP-N-acetyl-D-galactosamine [periplasm]
   Genes: EC042_0302 or EC042_1020 or EC042_1523 or EC042_2456

258. UDPgalactose transport via diffusion (extracellular to periplasm)
   UDPgalactose [extracellular space] <-> UDPgalactose [periplasm]
   Genes: EC042_0302 or EC042_1020 or EC042_1523 or EC042_2456

259. UDP-D-glucuronate transport via diffusion (extracellular to periplasm)
   UDP-D-glucuronate [extracellular space] <-> UDP-D-glucuronate [periplasm]
   Genes: EC042_0302 or EC042_1020 or EC042_1523 or EC042_2456

260. UDPglucose transport via diffusion (extracellular to periplasm)
   UDPglucose [extracellular space] <-> UDPglucose [periplasm]
   Genes: EC042_0302 or EC042_1020 or EC042_1523 or EC042_2456

261. UMP transport via diffusion (extracellular to periplasm)
   UMP [extracellular space] <-> UMP [periplasm]
   Genes: EC042_1020 or EC042_1523 or EC042_2456 or EC042_0302

262. uracil transport via diffusion (extracellular to periplasm)
   Uracil [extracellular space] <-> Uracil [periplasm]
   Genes: EC042_0302 or EC042_1020 or EC042_1523 or EC042_2456

263. Urea transport via diffusion (extracellular to periplasm)
   Urea [extracellular space] <-> Urea [periplasm]
   Genes: EC042_0302 or EC042_1020 or EC042_1523 or EC042_2456

264. L-valine transport via diffusion (extracellular to periplasm)
   L-Valine [extracellular space] <-> L-Valine [periplasm]
   Genes: EC042_0302 or EC042_1020 or EC042_1523 or EC042_2456

265. xanthine transport via diffusion (extracellular to periplasm)
   Xanthine [extracellular space] <-> Xanthine [periplasm]
   Genes: EC042_0302 or EC042_1020 or EC042_1523 or EC042_2456

266. XMP transport via diffusion (extracellular to periplasm)
   Xanthosine 5'-phosphate [extracellular space] <-> Xanthosine 5'-phosphate [periplasm]
   Genes: EC042_0302 or EC042_1020 or EC042_1523 or EC042_2456

267. xanthosine transport via diffusion (extracellular to periplasm)
   Xanthosine [extracellular space] <-> Xanthosine [periplasm]
   Genes: EC042_0302 or EC042_1020 or EC042_1523 or EC042_2456

268. L-xylulose transport via diffusion (extracellular to periplasm)
   L-Xylulose [extracellular space] <-> L-Xylulose [periplasm]
   Genes: EC042_0302 or EC042_1020 or EC042_1523 or EC042_2456

269. D-xylose transport via diffusion (extracellular to periplasm)
   D-Xylose [extracellular space] <-> D-Xylose [periplasm]
   Genes: EC042_0302 or EC042_1020 or EC042_1523 or EC042_2456

270. zinc (Zn+2) transport via diffusion (extracellular to periplasm)
   Zinc [extracellular space] <-> Zinc [periplasm]
   Genes: EC042_0302 or EC042_1020 or EC042_1523 or EC042_2456

271. D-arabinose transport via diffusion (extracellular to periplasm)
   D-Arabinose [extracellular space] <-> D-Arabinose [periplasm]
   Genes: EC042_0302 or EC042_1020 or EC042_1523 or EC042_2456

Subsystem: Transport, Outer Membrane Porin